De Novo Triacylglycerol Biosynthesis TG(21:0/a-13:0/i-21:0) (SMP0035544, PW036446)

Organism: Homo sapiens
Category: Metabolite Pathway / Metabolic

Summary
A triglyceride (TG, triacylglycerol, TAG, or triacylglyceride) is an ester derived from glycerol and three fatty acids. Triglycerides are the main constituents of body fat in humans and other animals, as well as vegetable fat. They are also present in the blood to enable the bidirectional transference of adipose fat and blood glucose from the liver, and are a major component of human skin oils. (Wikipedia) De novo biosynthesis of triglycerides is also known as the phosphatidic acid pathway, and it is mainly associated with the liver and adipose tissue. All membrane-localized enzymes are coloured dark green in the image. First, dihydroxyacetone phosphate (or glycerone phosphate) from glycolysis is used by the cytosolic enzyme glycerol-3-phosphate dehydrogenase [NAD(+)] to synthesize sn-glycerol 3-phosphate. Second, the mitochondrial outer membrane enzyme glycerol-3-phosphate acyltransferase esterifies an acyl-group to the sn-1 position of sn-glycerol 3-phosphate to form 1-acyl-sn-glycerol 3-phosphate (lysophosphatidic acid or LPA). The next three steps are localized to the endoplasmic reticulum membrane. The enzyme 1-acyl-sn-glycerol-3-phosphate acyltransferase converts LPA into phosphatidic acid (1,2-diacyl-sn-glycerol 3-phosphate) by esterifying an acyl-group to the sn-2 position of the glycerol backbone. Next, magnesium-dependent phosphatidate phosphatase catalyzes the conversion of phosphatidic acid into diacylglycerol. Last, the enzyme diacylglycerol O-acyltransferase synthesizes triacylglycerol from diacylglycerol and a fatty acyl-CoA.

Reactions
1. NADH + Dihydroxyacetone phosphate + Hydrogen Ion => NAD + Glycerol 3-phosphate; enzyme: Glycerol-3-phosphate dehydrogenase [NAD(+)], cytoplasmic (GPD1)
2. Heneicosanoyl-CoA + Glycerol 3-phosphate => Coenzyme A + LPA(21:0/0:0); enzyme: Glycerol-3-phosphate acyltransferase 1, mitochondrial (GPAM)
3. Anteisotridecanoyl-CoA + LPA(21:0/0:0) => Coenzyme A + PA(21:0/a-13:0); enzyme: 1-acyl-sn-glycerol-3-phosphate acyltransferase alpha (AGPAT1)
4. Water + PA(21:0/a-13:0) => DG(21:0/a-13:0/0:0) + Phosphate; enzyme: Phosphatidate phosphatase LPIN1 (LPIN1)
5. DG(21:0/a-13:0/0:0) + Isoheneicosanoyl-CoA => Coenzyme A + TG(21:0/a-13:0/i-21:0); enzyme: Diacylglycerol O-acyltransferase 1 (DGAT1)

Linked pathways
Glycolysis via Dihydroxyacetone phosphate

Proteins
Glycerol-3-phosphate acyltransferase 1, mitochondrial (GPAM, Q9HCL2); Glycerol-3-phosphate dehydrogenase [NAD(+)], cytoplasmic (GPD1, P21695); 1-acyl-sn-glycerol-3-phosphate acyltransferase alpha (AGPAT1, Q99943); Diacylglycerol O-acyltransferase 1 (DGAT1, O75907); Phosphatidate phosphatase LPIN1 (LPIN1, Q14693)

Metabolites
Anteisotridecanoyl-CoA; Coenzyme A; DG(21:0/a-13:0/0:0); Dihydroxyacetone phosphate; Glycerol 3-phosphate; Heneicosanoyl-CoA; Hydrogen Ion; Isoheneicosanoyl-CoA; LPA(21:0/0:0); NAD; NADH; PA(21:0/a-13:0); Phosphate; TG(21:0/a-13:0/i-21:0); Water

References
PMID 18238778, PMID 21873652, PMID 16214399, PMID 8944226, PMID 24549054, PMID 7772607, PMID 14702039, PMID 17974005